Peptidoglycan biosynthesis in Candidatus Arthromitus sp. SFB-rat-Yit
Subsystem of Path2Models BMID000000140526, a genome-scale metabolic model of Candidatus Arthromitus sp. SFB-rat-Yit. It holds 16 reactions and 23 genes.
The model assigns no subsystems; reactions are grouped by the KEGG pathway of their KEGG reaction, so a group may be only a fragment of its pathway. Arrows are two-way because the pipeline did not curate directions.

reaction | equation | compartment | EC | gene rule | PMID
MNXR5251_i: UDP-N-acetylmuramoyl-L-alanyl-D-glutamyl-meso-2,6-diaminoheptanedioate:D-alanyl-D-alanine ligase(ADP-forming) | H(+) + UDP-N-acetylmuramoyl-L-alanyl-D-glutamyl-6-carboxy-L-lysyl-D-alanyl-D-alanine + ADP + phosphate <=> UDP-N-acetylmuramoyl-L-alanyl-D-gamma-glutamyl-meso-2,6-diaminoheptanedioate(4-) + ATP + D-alanyl-D-alanine | intracellular | 6.3.2.10, 6.3.2.15 | RATSFB_0758 or MetaCyc_GJV4_798_MONOMER | -
MNXR614_i: D-alanine:D-alanine ligase (ADP-forming) | H(+) + D-alanyl-D-alanine + ADP + phosphate <=> 2 D-alanine zwitterion + ATP | intracellular | 6.3.2.4 | RATSFB_1134 or MetaCyc_GJV4_1181_MONOMER | -
MNXR56012_i: UDP-N-acetylmuramoyl-L-alanyl-D-glutamyl-L-lysine:alanyl-D-alanine ligase (ADP-forming) | H(+) + ADP + UDP-N-acetyl-alpha-D-muramoyl-L-alanyl-gamma-D-glutamyl-L-lysyl-D-alanyl-D-alanine + phosphate <=> ATP + D-alanyl-D-alanine + UDP-N-acetylmuramoyl-L-alanyl-D-gamma-glutamyl-L-lysine(3-) | intracellular | 6.3.2.10 | RATSFB_0758 | -
MNXR55972_i: UDP-N-acetylmuramoyl-L-alanyl-D-glutamate:L-lysine gamma-ligase (ADP-forming) | H(+) + ADP + UDP-N-acetylmuramoyl-L-alanyl-D-gamma-glutamyl-L-lysine(3-) + phosphate <=> ATP + L-lysinium(1+) + UDP-N-acetylmuramoyl-L-alanyl-D-glutamate(4-) | intracellular | 6.3.2.7 | MetaCyc_GJV4_799_MONOMER | -
MNXR5186_i: UDP-N-acetylmuramoyl-L-alanyl-D-glutamate:(L)-meso-2,6-diaminoheptanedioate gamma-ligase (ADP-forming) | H(+) + UDP-N-acetylmuramoyl-L-alanyl-D-gamma-glutamyl-meso-2,6-diaminoheptanedioate(4-) + ADP + phosphate <=> ATP + meso-2,6-diaminopimelic acid dizwitterion + UDP-N-acetylmuramoyl-L-alanyl-D-glutamate(4-) | intracellular | 6.3.2.13 | RATSFB_0759 or MetaCyc_GJV4_799_MONOMER or MetaCyc_GJV4_1110_MONOMER | -
MNXR5205_i: UDP-N-acetylmuramoyl-L-alanine:D-glutamate ligase(ADP-forming) | H(+) + ADP + phosphate + UDP-N-acetylmuramoyl-L-alanyl-D-glutamate(4-) <=> UDP-N-acetylmuramoyl-L-alaninate(3-) + ATP + D-glutamate | intracellular | 6.3.2.9 | RATSFB_1256 or MetaCyc_GJV4_1302_MONOMER | -
MNXR55986_i: UDP-N-acetylmuramate:L-alanine ligase (ADP-forming) | H(+) + UDP-N-acetylmuramoyl-L-alaninate(3-) + ADP + phosphate <=> ATP + L-alanine zwitterion + UDP-N-acetyl-alpha-D-muramate | intracellular | 6.3.2.8 | RATSFB_1291 or MetaCyc_GJV4_1339_MONOMER | -
MNXR56251_i: UDP-N-acetylmuramate:NADP+ oxidoreductase | H(+) + NADH(2-) + UDP-N-acetyl-3-O-(1-carboxylatovinyl)-alpha-D-glucosamine <=> UDP-N-acetyl-alpha-D-muramate + NAD(+) | intracellular | 1.1.1.158 | RATSFB_0077 | -
MNXR55988_i: UDP-N-acetylmuramate:NADP+ oxidoreductase | H(+) + UDP-N-acetyl-3-O-(1-carboxylatovinyl)-alpha-D-glucosamine + NADPH <=> NADP(+) + UDP-N-acetyl-alpha-D-muramate | intracellular | 1.1.1.158 | RATSFB_0077 or MetaCyc_GJV4_91_MONOMER | -
MNXR56541_i: undecaprenyl-diphosphate phosphohydrolase | H2O + Undecaprenyl diphosphate <=> H(+) + ditrans,octacis-undecaprenyl phosphate + phosphate | intracellular | 3.6.1.27 | RATSFB_1065 | -
MNXR59903_i: UDPMurAc(oyl-L-Ala-D-gamma-Glu-L-Lys-D-Ala-D-Ala):undecaprenyl-phosphate phospho-N-acetylmuramoyl-pentapeptide-transferase | undecaprenyldiphosphonato-N-acetylmuramoyl-L-alanyl-D-gamma-glutamyl-L-lysyl-D-alanyl-D-alanine + UMP(2-) <=> UDP-N-acetyl-alpha-D-muramoyl-L-alanyl-gamma-D-glutamyl-L-lysyl-D-alanyl-D-alanine + ditrans,octacis-undecaprenyl phosphate | intracellular | 2.7.8.13 | RATSFB_0757 | -
MNXR36199_i: UDP-N-acetylmuramoyl-L-alanyl-gamma-D-glutamyl-meso-2,6-diaminopimeloyl-D-alanyl-D-alanine:undecaprenyl-phosphate phospho-N-acetylmuramoyl-pentapeptide-transferase | UDP-N-acetylmuramoyl-L-alanyl-D-glutamyl-6-carboxy-L-lysyl-D-alanyl-D-alanine + ditrans,octacis-undecaprenyl phosphate <=> N-acetylmuramoyl-L-alanyl-D-glutamyl-meso-2,6-diaminopimelyl-D-alanyl-D-alanine-diphosphoundecaprenol + UMP(2-) | intracellular | 2.7.8.13 | RATSFB_0757 or MetaCyc_GJV4_797_MONOMER | -
MNXR55985_i: UDP-N-acetyl-D-glucosamine:undecaprenyl-diphospho-N-acetylmuramoyl-L-alanyl-gamma-D-glutamyl-meso-2,6-diaminopimeloyl-D-alanyl-D-alanine 4-beta-N-acetylglucosaminlytransferase | H(+) + N-acetylmuramoyl-L-alanyl-D-glutamyl-meso-2,6-diaminopimelyl-D-alanyl-D-alanine-diphosphoundecaprenyl-N-acetylglucosamine + UDP <=> N-acetylmuramoyl-L-alanyl-D-glutamyl-meso-2,6-diaminopimelyl-D-alanyl-D-alanine-diphosphoundecaprenol + UDP-N-acetyl-alpha-D-glucosamine(2-) | intracellular | 2.4.1.227 | RATSFB_0412 or MetaCyc_GJV4_450_MONOMER | -
MNXR55980_i: Phosphoenolpyruvate:UDP-N-acetyl-D-glucosamine 1-carboxyvinyl-transferase | UDP-N-acetyl-alpha-D-glucosamine(2-) + phosphoenolpyruvate <=> UDP-N-acetyl-3-O-(1-carboxylatovinyl)-alpha-D-glucosamine + phosphate | intracellular | 2.5.1.7 | RATSFB_1104 or RATSFB_1324 or MetaCyc_GJV4_1151_MONOMER or MetaCyc_GJV4_1376_MONOMER | -
MNXR55984_i: UDP-N-acetyl-D-glucosamine:N-acetyl-alpha-D-muramyl(oyl-L-Ala-gamma-D-Glu-L-Lys-D-Ala-D-Ala)-diphosphoundecaprenol 4-beta-N-acetylglucosaminlytransferase | H(+) + undecaprenyldiphosphonato-N-acetyl-(N-acetylglucosaminyl)muramoyl-L-alanyl-gamma-D-glutamyl-L-lysyl-D-alanyl-D-alanine + UDP <=> undecaprenyldiphosphonato-N-acetylmuramoyl-L-alanyl-D-gamma-glutamyl-L-lysyl-D-alanyl-D-alanine + UDP-N-acetyl-alpha-D-glucosamine(2-) | intracellular | 2.4.1.227 | RATSFB_0412 or MetaCyc_GJV4_450_MONOMER | -
MNXR48868_i: glycyl-tRNA:undecaprenyl-diphospho-N-acetylmuramoyl-(N-acetylglucosamine)-L-alanyl-D-isoglutaminyl-L-lysyl-D-alanyl-D-alanine N6-glycyltransferase | undecaprenyldiphospho-N-acetyl-(N-acetylglucosaminyl)muramoyl-L-alanyl-D-isoglutaminyl-L-lysyl-D-alanyl-D-alanine + glycyl-tRNA(Gly) <=> undecaprenyldiphospho-N-acetyl-(N-acetylglucosaminyl)muramoyl-L-alanyl-D-isoglutaminyl-(glycyl)-L-lysyl-D-alanyl-D-alanine + tRNA(Gly) | intracellular | 2.3.2.16 | RATSFB_0040 | -